AGORA2 Escherichia coli O104 H4 str 11 02033 1: Vitamin B6 metabolism
Organism: Escherichia coli O104 H4 str 11 02033 1
15 reactions and 19 genes.

1. Erythrose 4-phosphate dehydrogenase (E4PD), EC 1.2.1.72
   D-Erythrose 4-phosphate + H2O + NAD+ <-> 4-Phospho-D-erythronate + 2 H+ + NADH  (cytosol)
   Genes: 1240769.3.1532.peg

2. Erythronate 4-phosphate (4per) dehydrogenase (PERD), EC 1.1.1.290
   4-Phospho-D-erythronate + NAD+ <-> H+ + NADH + 2-Oxo-3-hydroxy-4-phosphobutanoate  (cytosol)
   Genes: 1240769.3.339_3.peg

3. O-Phospho-4-hydroxy-L-threonine:2-oxoglutarate aminotransferase (OHPBAT), EC 2.6.1.52
   L-glutamate + 2-Oxo-3-hydroxy-4-phosphobutanoate <-> 2-Oxoglutarate + O-Phospho-4-hydroxy-L-threonine  (cytosol)
   Genes: 1240769.3.4294.peg

4. 4-Hydroxy-L-threonine synthase (4HTHRS), EC 4.2.3.1
   H2O + O-Phospho-4-hydroxy-L-threonine -> 4-Hydroxy-L-threonine + phosphate  (cytosol)
   Genes: WP_000781063.1 or BAE60_RS16450

5. NAD-dependent threonine 4-phosphate dehydrogenase (PHTHRDH), EC 1.1.1.262
   NAD+ + O-Phospho-4-hydroxy-L-threonine <-> 2-Amino-3-oxo-4-phosphonooxybutyrate + H+ + NADH  (cytosol)
   Genes: 1240769.3.3357_6.peg

6. 4-hydroxythreonine-4-phosphate dehydrogenase (AMOPBHL), EC 1.1.1.262
   2-Amino-3-oxo-4-phosphonooxybutyrate + H+ -> 3-Amino-2-oxopropyl phosphate + CO2  (cytosol)
   Genes: BAE60_RS16700 or WP_000241233.1

7. pyridoxine 5-phosphate synthase (PDX5PSYN), EC 2.6.99.2
   3-Amino-2-oxopropyl phosphate + 1-deoxy-D-xylulose 5-phosphate -> 2 H2O + H+ + Pyridoxine 5-phosphate + phosphate  (cytosol)
   Genes: 1240769.3.609.peg

8. Pyridoxine 5-Phosphate Oxidase (PDX5PO), EC 1.4.3.5
   O2 + Pyridoxine 5-phosphate -> Hydrogen peroxide + Pyridoxal 5-phosphate  (cytosol)
   Genes: 1240769.3.4389.peg

9. Pyridoxal 5-Phosphate Phosphatase (PYDXPP), EC 3.1.3.74
   H2O + Pyridoxal 5-phosphate -> phosphate + Pyridoxal  (cytosol)
   Genes: 1240769.3.4086_16.peg

10. Pyridoxal Kinase (PYDXK), EC 2.7.1.35
   ATP + Pyridoxal -> ADP + H+ + Pyridoxal 5-phosphate  (cytosol)
   Genes: 1240769.3.4387_11.peg or 1240769.3.460_11.peg

11. pyridoxine 5-phosphate oxidase (anaerboic (PDX5PO2), EC 1.4.3.5
   NAD+ + Pyridoxine 5-phosphate -> H+ + NADH + Pyridoxal 5-phosphate  (cytosol)

12. 4-(phosphonooxy)threonine:NAD oxidoreductase (POTOR)
   NAD+ + O-Phospho-4-hydroxy-L-threonine <-> 3-Amino-2-oxopropyl phosphate + CO2 + NADH  (cytosol)
   Genes: BAE60_RS16700 or WP_000241233.1

13. Pyridoxamine Kinase (PYDAMK), EC 2.7.1.35
   ATP + Pyridoxamine -> ADP + H+ + Pyridoxamine 5-phosphate  (cytosol)
   Genes: (WP_000789751.1 or BAE60_RS02220 or BAE60_RS21850) or (WP_000241660.1 or BAE60_RS16445)

14. Pyridoxamine 5-Phosphate Oxidase (PYAM5POr), EC 1.4.3.5
   H2O + O2 + Pyridoxamine 5-phosphate -> Hydrogen peroxide + Ammonium + Pyridoxal 5-phosphate  (cytosol)
   Genes: BAE60_RS21860

15. Pyridoxine Kinase (PYDXNK), EC 2.7.1.35
   ATP + Pyridoxine -> ADP + H+ + Pyridoxine 5-phosphate  (cytosol)
   Genes: (BAE60_RS21850 or BAE60_RS02220 or WP_000789751.1) or (BAE60_RS16445 or WP_000241660.1)

Genes: WP_000781063.1, BAE60_RS16450, BAE60_RS16700, WP_000241233.1, 1240769.3.1532.peg, 1240769.3.4294.peg, 1240769.3.4389.peg, 1240769.3.609.peg, 1240769.3.339_3.peg, 1240769.3.3357_6.peg, BAE60_RS21860, WP_000789751.1, BAE60_RS02220, BAE60_RS21850, WP_000241660.1, BAE60_RS16445, 1240769.3.4387_11.peg, 1240769.3.460_11.peg, 1240769.3.4086_16.peg